KBase model GCF_000695095.2: Carotenoid biosynthesis
Organism: Gemmatimonas phototrophica
3 reactions and 2 genes.
The model file names no subsystems; reactions are grouped by the subsystem or pathway that their identifiers have in BiGG, VMH, KEGG or MetaCyc, so a group may be only a fragment of its pathway.

1. Geranylgeranyl-diphosphate:geranylgeranyl-diphosphate geranylgeranyltransferase, EC 2.5.1.32, 2.5.1.99
   2 Geranylgeranyl diphosphate => PPi + H+ + Prephytoene diphosphate  (cytosol)
   Genes: GEMMAAP_RS12250 and GEMMAAP_RS03105
   KEGG R02065

2. prephytoene diphosphate:geranylgeranyl-diphosphate geranylgeranyltransferase, EC 2.5.1.32
   Prephytoene diphosphate => PPi + H+ + 15-cis-Phytoene  (cytosol)
   Genes: GEMMAAP_RS12250 and GEMMAAP_RS03105
   KEGG R04218

3. prephytoene diphosphate:geranylgeranyl-diphosphate geranylgeranyltransferase, EC 2.5.1.32
   Prephytoene diphosphate => PPi + H+ + Phytoene  (cytosol)
   Genes: GEMMAAP_RS12250 and GEMMAAP_RS03105
   KEGG R07270

Genes: GEMMAAP_RS12250, GEMMAAP_RS03105